Reactions with no subsystem in Escherichia coli (genome 562.46200) (part 1 of 4)
Subsystem of BiGGr 562_46200, a genome-scale metabolic model of Escherichia coli (genome 562.46200). It holds 578 reactions and 252 genes.

- ADP alpha-D-glucoside(2-) → ADP(3-) + Glycogen + hydron in the cytosol. Glycogen synthase (ADPGlc), encoded by AFEMPKIA_00320.
- Glycogen + phosphate → D-glucopyranose 1-phosphate(2-) in the cytosol. Glycogen phosphorylase, encoded by AFEMPKIA_00321 or AFEMPKIA_00334.
- Maltoheptaose + phosphate ⇌ D-glucopyranose 1-phosphate(2-) + Maltohexaose in the cytosol. Maltodextrin phosphorylase (maltoheptaose), encoded by AFEMPKIA_00334.
- Maltohexaose + phosphate ⇌ D-glucopyranose 1-phosphate(2-) + Maltopentaose in the cytosol. Maltodextrin phosphorylase (maltohexaose), encoded by AFEMPKIA_00334.
- H2O + Maltopentaose → D-glucopyranose + Maltotetraose in the cytosol. Maltodextrin glucosidase (maltopentaose), encoded by AFEMPKIA_03278.
- H2O + Maltotetraose → D-glucopyranose + Maltotriose in the cytosol. Maltodextrin glucosidase (maltotetraose), encoded by AFEMPKIA_03278.
- H2O + Maltotriose → D-glucopyranose + maltose in the cytosol. Maltodextrin glucosidase (maltotriose), encoded by AFEMPKIA_03278.
- maltose + Maltopentaose → D-glucopyranose + Maltohexaose in the cytosol. Amylomaltase (maltopentaose), encoded by AFEMPKIA_00335.
- H2O + Maltohexaose → D-glucopyranose + Maltopentaose in the cytosol. Maltodextrin glucosidase (maltohexaose), encoded by AFEMPKIA_03278.
- Maltopentaose + phosphate ⇌ D-glucopyranose 1-phosphate(2-) + Maltotetraose in the cytosol. Maltodextrin phosphorylase (maltopentaose), encoded by AFEMPKIA_00334.
- maltose + Maltotetraose → D-glucopyranose + Maltopentaose in the cytosol. Amylomaltase (maltotetraose), encoded by AFEMPKIA_00335.
- maltose + Maltohexaose → D-glucopyranose + Maltoheptaose in the cytosol. Amylomaltase (maltohexaose), encoded by AFEMPKIA_00335.
- H2O + Maltoheptaose → D-glucopyranose + Maltohexaose in the cytosol. Maltodextrin glucosidase (maltoheptaose), encoded by AFEMPKIA_03278.
- maltose + Maltotriose → D-glucopyranose + Maltotetraose in the cytosol. Amylomaltase (maltotriose), encoded by AFEMPKIA_00335.
- Glycogen → Branching glycogen in the cytosol. 1,4-alpha-glucan branching enzyme (glycogen -> bglycogen), encoded by AFEMPKIA_00317.
- Branching glycogen + phosphate → D-glucopyranose 1-phosphate(2-) in the cytosol. Glycogen phosphorylase, encoded by AFEMPKIA_00334 or AFEMPKIA_00321.
- Branching glycogen → Glycogen in the cytosol. 1,4-alpha-glucan branching enzyme (glycogen -> bglycogen), encoded by AFEMPKIA_00318.
- 0.000223 (6R)-10-formyltetrahydrofolate(2-) [cytosol] + 0.000223 2-demethylmenaquinol-8 [cytosol] + 2.5e-05 di-mu-sulfido-diiron(2+) [cytosol] + 0.000248 tetra-mu3-sulfido-tetrairon(2+) [cytosol] + 0.000223 5-Methyltetrahydrofolate [cytosol] + 0.000279 acetyl-CoA(4-) [cytosol] + 0.000223 cobamamide [cytosol] + 0.499149 L-alanine [cytosol] + 0.000223 (S)-S-adenosyl-L-methionine [cytosol] + 0.28742 L-argininium(1+) [cytosol] + 0.234232 L-asparagine [cytosol] + 0.234232 L-aspartate(1-) [cytosol] + 75.5522 ATP(4-) [cytosol] + 2e-06 biotinate [cytosol] + 0.004952 calcium(2+) [cytosol] + 0.000223 chorismate(2-) [cytosol] + 0.004952 chloride [cytosol] + 0.002944 Cardiolipin (tetrahexadecanoyl, n-C16:0) [periplasm] + 0.00229 Cardiolipin (tetrahexadec-9-enoyl, n-C16:1) [periplasm] + 0.00118 Cardiolipin (tetraoctadec-11-enoyl, n-C18:1) [periplasm] + 0.000168 coenzyme A(4-) [cytosol] + 2.4e-05 cobalt(2+) [cytosol] + 0.008151 Core oligosaccharide lipid A [extracellular space] + 0.129799 CTP(4-) [cytosol] + 0.000674 copper(2+) [cytosol] + 0.088988 L-cysteine zwitterion [cytosol] + 0.024805 dATP(4-) [cytosol] + 0.025612 dCTP(4-) [cytosol] + 0.025612 dGTP(4-) [cytosol] + 0.024805 dTTP(4-) [cytosol] + 0.000223 enterobactin [cytosol] + 0.000223 FAD [cytosol] + 0.006388 iron(2+) [cytosol] + 0.007428 iron(3+) [cytosol] + 0.255712 L-glutamine [cytosol] + 0.255712 L-glutamate(1-) [cytosol] + 0.595297 glycine [cytosol] + 0.154187 Glycogen [cytosol] + 0.000223 glutathionate(1-) [cytosol] + 0.209121 GTP(4-) [cytosol] + 70.0288 H2O [cytosol] + 0.000223 ferroheme o(2-) [cytosol] + 0.092056 L-histidine zwitterion [cytosol] + 0.282306 L-isoleucine zwitterion [cytosol] + 0.18569 potassium(1+) [cytosol] + 0.437778 L-leucine zwitterion [cytosol] + 3e-06 Lipoate (protein bound) [cytosol] + 0.333448 L-lysinium(1+) [cytosol] + 3.1e-05 malonyl-CoA(5-) [cytosol] + 0.149336 L-methionine [cytosol] + 0.008253 magnesium(2+) [cytosol] + 0.000223 (6R)-5,10-methylenetetrahydrofolate(2-) [cytosol] + 0.000658 manganese(2+) [cytosol] + 7e-06 molybdate [cytosol] + 7e-06 Molybdopterin cytosine dinucleotide [cytosol] + 7e-06 Molybdopterin guanine dinucleotide [cytosol] + 0.000223 menaquinol-8 [cytosol] + 0.001345 Two linked disacharide tripeptide murein units (uncrosslinked, middle of chain) [periplasm] + 0.000605 Two disacharide linked murein units, tripeptide crosslinked tetrapeptide (A2pm->D-ala) (middle of chain) [periplasm] + 0.005381 Two linked disacharide tetrapeptide murein units (uncrosslinked, middle of chain) [periplasm] + 0.005448 Two disacharide linked murein units, tetrapeptide corsslinked tetrapeptide (A2pm->D-ala) (middle of chain) [periplasm] + 0.000673 Three disacharide linked murein units (tetrapeptide crosslinked tetrapeptide (A2pm->D-ala) & tetrapeptide corsslinked tetrapeptide (A2pm->D-ala)) (middle of chain) [periplasm] + 0.001787 NAD(1-) [cytosol] + 4.5e-05 NADH(2-) [cytosol] + 0.000112 NADP(3-) [cytosol] + 0.000335 NADPH(4-) [cytosol] + 0.012379 ammonium [cytosol] + 0.000307 nickel(2+) [cytosol] + 0.044164 1,2-dihexadecanoyl-sn-glycero-3-phosphoethanolamine zwitterion [periplasm] + 0.03435 Phosphatidylethanolamine (dihexadec-9enoyl, n-C16:1) [periplasm] + 0.017704 Phosphatidylethanolamine (dioctadec-11-enoyl, n-C18:1) [periplasm] + 0.010599 Phosphatidylglycerol (dihexadecanoyl, n-C16:0) [periplasm] + 0.008244 Phosphatidylglycerol (dihexadec-9-enoyl, n-C16:1) [periplasm] + 0.004249 Phosphatidylglycerol (dioctadec-11-enoyl, n-C18:1) [periplasm] + 0.180021 L-phenylalanine zwitterion [cytosol] + 0.000223 ferroheme b(2-) [cytosol] + 0.214798 L-proline [cytosol] + 0.03327 1,4-butanediammonium [cytosol] + 0.000223 pyridoxal 5'-phosphate(2-) [cytosol] + 0.000223 ubiquinol-8 [cytosol] + 0.000223 riboflavin [cytosol] + 0.209684 L-serine [cytosol] + 0.000223 siroheme(8-) [cytosol] + 0.004126 sulfate [cytosol] + 0.006744 spermidine(3+) [cytosol] + 9.8e-05 succinyl-CoA(5-) [cytosol] + 0.000223 (6S)-5,6,7,8-tetrahydrofolate(2-) [cytosol] + 0.000223 thiamine(1+) diphosphate(3-) [cytosol] + 0.246506 L-threonine zwitterion [cytosol] + 0.055234 L-tryptophan zwitterion [cytosol] + 0.133993 L-tyrosine [cytosol] + 5.5e-05 ditrans,polycis-undecaprenyl diphosphate(3-) [cytosol] + 0.140101 UTP(4-) [cytosol] + 0.411184 L-valine zwitterion [cytosol] + 0.000324 zinc(2+) [cytosol] → 75.3772 ADP(3-) [cytosol] + 75.3772 hydron [cytosol] + 75.3732 phosphate [cytosol] + 0.749831 diphosphate(3-) [cytosol]. Biomass reaction, no gene assigned.
- ADP(3-) + Reduced thioredoxin → dADP(3-) + H2O + Oxidized thioredoxin in the cytosol. Ribonucleoside-diphosphate reductase (ADP), encoded by (AFEMPKIA_01204 and AFEMPKIA_01547 and AFEMPKIA_01546) or (AFEMPKIA_04400 and AFEMPKIA_01547 and AFEMPKIA_01546).
- hydron + NADPH(4-) + Oxidized thioredoxin → NADP(3-) + Reduced thioredoxin in the cytosol. Thioredoxin reductase (NADPH), encoded by (AFEMPKIA_02815 and AFEMPKIA_04400) or (AFEMPKIA_01204 and AFEMPKIA_02815).
- CDP(3-) + Reduced thioredoxin → dCDP(3-) + H2O + Oxidized thioredoxin in the cytosol. Ribonucleoside-diphosphate reductase (CDP), encoded by (AFEMPKIA_04400 and AFEMPKIA_01547 and AFEMPKIA_01546) or (AFEMPKIA_01204 and AFEMPKIA_01547 and AFEMPKIA_01546).
- Reduced thioredoxin + UDP(3-) → dUDP(3-) + H2O + Oxidized thioredoxin in the cytosol. Ribonucleoside-diphosphate reductase (UDP), encoded by (AFEMPKIA_04400 and AFEMPKIA_01547 and AFEMPKIA_01546) or (AFEMPKIA_01547 and AFEMPKIA_01546 and AFEMPKIA_01204).
- 3'-phosphonato-5'-adenylyl sulfate(4-) + Reduced thioredoxin → 2 hydron + adenosine 3',5'-bismonophosphate(4-) + sulfite + Oxidized thioredoxin in the cytosol. Phosphoadenylyl-sulfate reductase (thioredoxin), encoded by (AFEMPKIA_01204 and AFEMPKIA_01050) or (AFEMPKIA_04400 and AFEMPKIA_01050).
- ATP(4-) + FMN + hydron → FAD + diphosphate(3-) in the cytosol. FMN adenylyltransferase, encoded by AFEMPKIA_03722.
- L-Glutamyl-tRNA(Glu) + hydron + NADPH(4-) → (S)-4-amino-5-oxopentanoic acid + NADP(3-) + TRNA (Glu) in the cytosol. Glutamyl-tRNA reductase, encoded by AFEMPKIA_02527.
- ATP(4-) + L-glutamate(1-) + TRNA (Glu) → adenosine 5'-monophosphate(2-) + L-Glutamyl-tRNA(Glu) + diphosphate(3-) in the cytosol. Glutamyl-tRNA synthetase, encoded by AFEMPKIA_01383.
- L-glutamate(1-) + H2O + NADP(3-) ⇌ 2-oxoglutarate(2-) + hydron + NADPH(4-) + ammonium in the cytosol. glutamate dehydrogenase (NADP), encoded by AFEMPKIA_02014 or (AFEMPKIA_00534 and AFEMPKIA_00535).
- Acetyl-ACP + hydron + Malonyl-[acyl-carrier protein] → Acyl carrier protein + Acetoacetyl-ACP + CO2 in the cytosol. Beta-ketoacyl-ACP synthase, encoded by AFEMPKIA_01463 or AFEMPKIA_02621.
- Acyl carrier protein + ATP(4-) + tetradecanoate → adenosine 5'-monophosphate(2-) + Myristoyl-ACP (n-C14:0ACP) + diphosphate(3-) in the cytosol. Acyl-[acyl-carrier-protein] synthetase (n-C14:0), encoded by AFEMPKIA_02622 and AFEMPKIA_00953.
- KDO(2)-lipid IV(A) with laurate + Myristoyl-ACP (n-C14:0ACP) → Acyl carrier protein + (Kdo)2-lipid A(6-) (E. coli) in the cytosol. Endotoxin Synthesis (myristoyl transferase), encoded by AFEMPKIA_01927.
- Acyl carrier protein + malonyl-CoA(5-) ⇌ coenzyme A(4-) + Malonyl-[acyl-carrier protein] in the cytosol. Malonyl-CoA-ACP transacylase, encoded by AFEMPKIA_02622 and AFEMPKIA_02624.
- hydron + Malonyl-[acyl-carrier protein] → Acetyl-ACP + CO2 in the cytosol. Malonyl-ACP decarboxylase, encoded by AFEMPKIA_01463.
- Acyl carrier protein + acetyl-CoA(4-) ⇌ Acetyl-ACP + coenzyme A(4-) in the cytosol. Acetyl-CoA ACP transacylase, encoded by AFEMPKIA_02622 and AFEMPKIA_02625.
- Apoprotein + coenzyme A(4-) → Acyl carrier protein + hydron + adenosine 3',5'-bismonophosphate(4-) in the cytosol. Acyl-carrier protein synthase, encoded by AFEMPKIA_01223 or AFEMPKIA_00274.
- Acyl carrier protein + ATP(4-) + myristoleate → adenosine 5'-monophosphate(2-) + diphosphate(3-) + Cis-tetradec-7-enoyl-[acyl-carrier protein] (n-C14:1) in the cytosol. Acyl-[acyl-carrier-protein] synthetase  (n-C14:1), encoded by AFEMPKIA_02622 and AFEMPKIA_00953.
- hydron + Malonyl-[acyl-carrier protein] + Cis-tetradec-7-enoyl-[acyl-carrier protein] (n-C14:1) → 3-oxo-cis-palm-9-eoyl-[acyl-carrier protein] + Acyl carrier protein + CO2 in the cytosol. 3-oxoacyl-[acyl-carrier-protein] synthase (n-C16:1), encoded by AFEMPKIA_01463.
- 3-oxo-cis-palm-9-eoyl-[acyl-carrier protein] + hydron + NADPH(4-) → (R)-3-hydroxy-cis-palm-9-eoyl-[acyl-carrier protein] + NADP(3-) in the cytosol. 3-oxoacyl-[acyl-carrier-protein] reductase (n-C16:1), encoded by AFEMPKIA_02623.
- (R)-3-hydroxy-cis-palm-9-eoyl-[acyl-carrier protein] → H2O + Trans-3-cis-9-palmitoleoyl-[acyl-carrier protein] in the cytosol. 3-hydroxyacyl-[acyl-carrier-protein] dehydratase (n-C16:1), encoded by AFEMPKIA_02749 or AFEMPKIA_03572.
- hydron + NADH(2-) + Trans-3-cis-9-palmitoleoyl-[acyl-carrier protein] → Cis-hexadec-9-enoyl-[acyl-carrier protein] (n-C16:1) + NAD(1-) in the cytosol. Enoyl-[acyl-carrier-protein] reductase (NADH) (n-C16:1), encoded by AFEMPKIA_02443.
- Cis-hexadec-9-enoyl-[acyl-carrier protein] (n-C16:1) + (KDO)2-lipid IVA(6-) → Acyl carrier protein + KDO(2)-lipid IV(A) with palmitoleoyl in the cytosol. Endotoxin Synthesis (palmitoleoyl ACP), encoded by AFEMPKIA_01403.
- Acyl carrier protein + ATP(4-) + hexadecanoate → adenosine 5'-monophosphate(2-) + Palmitoyl-ACP (n-C16:0ACP) + diphosphate(3-) in the cytosol. Acyl-[acyl-carrier-protein] synthetase  (n-C16:0), encoded by AFEMPKIA_02622 and AFEMPKIA_00953.
- sn-glycerol 3-phosphate(2-) + Palmitoyl-ACP (n-C16:0ACP) → 1-palmitoyl-sn-glycerol 3-phosphate(2-) + Acyl carrier protein in the cytosol. Glycerol-3-phosphate acyltransferase (C16:0), encoded by AFEMPKIA_02622 and AFEMPKIA_04100.
- 1-palmitoyl-sn-glycerol 3-phosphate(2-) + Palmitoyl-ACP (n-C16:0ACP) → Acyl carrier protein + 1,2-dihexadecanoyl-sn-glycerol-3-phosphate(2-) in the cytosol. 1-hexadecanoyl-sn-glycerol 3-phosphate O-acyltransferase (n-C16:0), encoded by AFEMPKIA_00725.
- Acyl carrier protein + ATP(4-) + palmitoleate → adenosine 5'-monophosphate(2-) + Cis-hexadec-9-enoyl-[acyl-carrier protein] (n-C16:1) + diphosphate(3-) in the cytosol. Acyl-[acyl-carrier-protein] synthetase  (n-C16:1), encoded by AFEMPKIA_00953 and AFEMPKIA_02622.
- hydron + Cis-hexadec-9-enoyl-[acyl-carrier protein] (n-C16:1) + Malonyl-[acyl-carrier protein] → 3-oxo-cis-vacc-11-enoyl-[acyl-carrier protein] + Acyl carrier protein + CO2 in the cytosol. 3-oxoacyl-[acyl-carrier-protein] synthase (n-C18:1), encoded by AFEMPKIA_02621.
- 3-oxo-cis-vacc-11-enoyl-[acyl-carrier protein] + hydron + NADPH(4-) → (R)-3-hydroxy-cis-vacc-11-enoyl-[acyl-carrier protein] + NADP(3-) in the cytosol. 3-oxoacyl-[acyl-carrier-protein] reductase (n-C18:1), encoded by AFEMPKIA_02623.
- (R)-3-hydroxy-cis-vacc-11-enoyl-[acyl-carrier protein] → H2O + Trans-3-cis-11-vacceoyl-[acyl-carrier protein] in the cytosol. 3-hydroxyacyl-[acyl-carrier-protein] dehydratase (n-C18:1), encoded by AFEMPKIA_02749 or AFEMPKIA_03572.
- hydron + NADH(2-) + Trans-3-cis-11-vacceoyl-[acyl-carrier protein] → NAD(1-) + Cis-octadec-11-enoyl-[acyl-carrier protein] (n-C18:1) in the cytosol. Enoyl-[acyl-carrier-protein] reductase (NADH) (n-C18:1), encoded by AFEMPKIA_02443.
- sn-glycerol 3-phosphate(2-) + Cis-octadec-11-enoyl-[acyl-carrier protein] (n-C18:1) → 1-octadec-11-enoyl-sn-glycerol 3-phosphate + Acyl carrier protein in the cytosol. Glycerol-3-phosphate acyltransferase (C18:1), encoded by AFEMPKIA_02622 and AFEMPKIA_04100.
- 1-octadec-11-enoyl-sn-glycerol 3-phosphate + Cis-octadec-11-enoyl-[acyl-carrier protein] (n-C18:1) → Acyl carrier protein + 1,2-dioctadec-11-enoyl-sn-glycerol 3-phosphate in the cytosol. 1-octadec-7-enoyl-sn-glycerol 3-phosphate O-acyltransferase (n-C18:1), encoded by AFEMPKIA_00725.
- (R)-3-Hydroxytetradecanoyl-[acyl-carrier protein] + UDP-N-acetyl-alpha-D-glucosamine(2-) ⇌ Acyl carrier protein + UDP-3-O-[(3R)-3-hydroxytetradecanoyl]-N-acetylglucosamine(2-) in the cytosol. UDP-N-acetylglucosamine acyltransferase, encoded by AFEMPKIA_02622 and AFEMPKIA_03571.
- Acyl carrier protein + ATP(4-) + oleate → adenosine 5'-monophosphate(2-) + Cis-octadec-11-enoyl-[acyl-carrier protein] (n-C18:1) + diphosphate(3-) in the cytosol. Acyl-[acyl-carrier-protein] synthetase  (n-C18:1), encoded by AFEMPKIA_02622 and AFEMPKIA_00953.
- hydron + Cis-octadec-11-enoyl-[acyl-carrier protein] (n-C18:1) + phosphate → Acyl carrier protein + Octadecanoyl-phosphate (n-C18:1) in the cytosol. Acyl-(acyl carrier protein):phosphate acyltransferase (C18:1), encoded by AFEMPKIA_02622 and AFEMPKIA_02626.
- Acyl carrier protein + ATP(4-) + decanoate → adenosine 5'-monophosphate(2-) + Decanoyl-ACP (n-C10:0ACP) + diphosphate(3-) in the cytosol. Acyl-[acyl-carrier-protein] synthetase  (n-C10:0), encoded by AFEMPKIA_02622 and AFEMPKIA_00953.
- Decanoyl-ACP (n-C10:0ACP) + hydron + Malonyl-[acyl-carrier protein] → 3-Oxododecanoyl-[acyl-carrier protein] + Acyl carrier protein + CO2 in the cytosol. 3-oxoacyl-[acyl-carrier-protein] synthase (n-C12:0), encoded by AFEMPKIA_02621 or AFEMPKIA_01463.
- 3-Oxododecanoyl-[acyl-carrier protein] + hydron + NADPH(4-) ⇌ (R)-3-Hydroxydodecanoyl-[acyl-carrier protein] + NADP(3-) in the cytosol. 3-oxoacyl-[acyl-carrier-protein] reductase (n-C12:0), encoded by AFEMPKIA_02623.
- (R)-3-Hydroxydodecanoyl-[acyl-carrier protein] → H2O + Trans-Dodec-2-enoyl-[acyl-carrier protein] in the cytosol. 3-hydroxyacyl-[acyl-carrier-protein] dehydratase (n-C12:0), encoded by AFEMPKIA_03572 or AFEMPKIA_02749.
- hydron + NADPH(4-) + Trans-Dodec-2-enoyl-[acyl-carrier protein] → Dodecanoyl-ACP (n-C12:0ACP) + NADP(3-) in the cytosol. Enoyl-[acyl-carrier-protein] reductase (NADPH) (n-C12:0), encoded by AFEMPKIA_02443.
- Dodecanoyl-ACP (n-C12:0ACP) + (KDO)2-lipid IVA(6-) → Acyl carrier protein + KDO(2)-lipid IV(A) with laurate in the cytosol. Endotoxin Synthesis (lauroyl transferase), encoded by AFEMPKIA_02661.
- Acyl carrier protein + ATP(4-) + octanoate → adenosine 5'-monophosphate(2-) + Octanoyl-ACP (n-C8:0ACP) + diphosphate(3-) in the cytosol. Acyl-[acyl-carrier-protein] synthetase  (n-C8:0), encoded by AFEMPKIA_02622 and AFEMPKIA_00953.
- hydron + Malonyl-[acyl-carrier protein] + Octanoyl-ACP (n-C8:0ACP) → 3-Oxodecanoyl-[acyl-carrier protein] + Acyl carrier protein + CO2 in the cytosol. 3-oxoacyl-[acyl-carrier-protein] synthase (n-C10:0), encoded by AFEMPKIA_01463 or AFEMPKIA_02621.
- 3-Oxodecanoyl-[acyl-carrier protein] + hydron + NADPH(4-) ⇌ (R)-3-Hydroxydecanoyl-[acyl-carrier protein] + NADP(3-) in the cytosol. 3-oxoacyl-[acyl-carrier-protein] reductase (n-C10:0), encoded by AFEMPKIA_02623.
- (R)-3-Hydroxydecanoyl-[acyl-carrier protein] → H2O + Trans-Dec-2-enoyl-[acyl-carrier protein] in the cytosol. 3-hydroxyacyl-[acyl-carrier-protein] dehydratase (n-C10:0), encoded by AFEMPKIA_02749 or AFEMPKIA_03572.
- Trans-Dec-2-enoyl-[acyl-carrier protein] ⇌ Cis-dec-3-enoyl-[acyl-carrier protein] (n-C10:1) in the cytosol. Trans-2-decenoyl-ACP isomerase, encoded by AFEMPKIA_02749.
- Cis-dec-3-enoyl-[acyl-carrier protein] (n-C10:1) + hydron + Malonyl-[acyl-carrier protein] → 3-oxo-cis-dodec-5-enoyl-[acyl-carrier protein] + Acyl carrier protein + CO2 in the cytosol. 3-oxoacyl-[acyl-carrier-protein] synthase (n-C12:1), encoded by AFEMPKIA_01463.
- 3-oxo-cis-dodec-5-enoyl-[acyl-carrier protein] + hydron + NADPH(4-) → (R)-3-hydroxy-cis-dodec-5-enoyl-[acyl-carrier protein] + NADP(3-) in the cytosol. 3-oxoacyl-[acyl-carrier-protein] reductase (n-C12:1), encoded by AFEMPKIA_02623.
- (R)-3-hydroxy-cis-dodec-5-enoyl-[acyl-carrier protein] → H2O + Trans-3-cis-5-dodecenoyl-[acyl-carrier protein] in the cytosol. 3-hydroxyacyl-[acyl-carrier-protein] dehydratase (n-C12:1), encoded by AFEMPKIA_02749 or AFEMPKIA_03572.
- hydron + NADPH(4-) + Trans-3-cis-5-dodecenoyl-[acyl-carrier protein] → Cis-dodec-5-enoyl-[acyl-carrier protein] (n-C12:1) + NADP(3-) in the cytosol. Enoyl-[acyl-carrier-protein] reductase (NADPH) (n-C12:1), encoded by AFEMPKIA_02443.
- Cis-dodec-5-enoyl-[acyl-carrier protein] (n-C12:1) + hydron + Malonyl-[acyl-carrier protein] → 3-oxo-cis-myristol-7-eoyl-[acyl-carrier protein] + Acyl carrier protein + CO2 in the cytosol. 3-oxoacyl-[acyl-carrier-protein] synthase (n-C14:1), encoded by AFEMPKIA_01463.
- 3-oxo-cis-myristol-7-eoyl-[acyl-carrier protein] + hydron + NADPH(4-) → (R)-3-hydroxy-cis-myristol-7-eoyl-[acyl-carrier protein] + NADP(3-) in the cytosol. 3-oxoacyl-[acyl-carrier-protein] reductase (n-C14:1), encoded by AFEMPKIA_02623.
- (R)-3-hydroxy-cis-myristol-7-eoyl-[acyl-carrier protein] → H2O + Trans-3-cis-7-myristoleoyl-[acyl-carrier protein] in the cytosol. 3-hydroxyacyl-[acyl-carrier-protein] dehydratase (n-C14:1), encoded by AFEMPKIA_02749 or AFEMPKIA_03572.
- hydron + NADPH(4-) + Trans-3-cis-7-myristoleoyl-[acyl-carrier protein] → NADP(3-) + Cis-tetradec-7-enoyl-[acyl-carrier protein] (n-C14:1) in the cytosol. Enoyl-[acyl-carrier-protein] reductase (NADPH) (n-C14:1), encoded by AFEMPKIA_02443.
- sn-glycerol 3-phosphate(2-) + Cis-tetradec-7-enoyl-[acyl-carrier protein] (n-C14:1) → 1-tetradec-7-enoyl-sn-glycerol 3-phosphate + Acyl carrier protein in the cytosol. Glycerol-3-phosphate acyltransferase (C14:1), encoded by AFEMPKIA_02622 and AFEMPKIA_04100.
- 1-tetradec-7-enoyl-sn-glycerol 3-phosphate + Cis-tetradec-7-enoyl-[acyl-carrier protein] (n-C14:1) → Acyl carrier protein + 1,2-ditetradec-7-enoyl-sn-glycerol 3-phosphate in the cytosol. 1-tetradec-7-enoyl-sn-glycerol 3-phosphate O-acyltransferase (n-C14:1), encoded by AFEMPKIA_00725.
- Acyl carrier protein + ATP(4-) + octadecanoate → adenosine 5'-monophosphate(2-) + Octadecanoyl-ACP (n-C18:0ACP) + diphosphate(3-) in the cytosol. Acyl-[acyl-carrier-protein] synthetase  (n-C18:0), encoded by AFEMPKIA_02622 and AFEMPKIA_00953.
- sn-glycerol 3-phosphate(2-) + Octadecanoyl-ACP (n-C18:0ACP) → 1-stearoyl-sn-glycero-3-phosphate(2-) + Acyl carrier protein in the cytosol. Glycerol-3-phosphate acyltransferase (C18:0), encoded by AFEMPKIA_02622 and AFEMPKIA_04100.
- 1-stearoyl-sn-glycero-3-phosphate(2-) + Octadecanoyl-ACP (n-C18:0ACP) → Acyl carrier protein + 1,2-dioctadecanoyl-sn-glycerol 3-phosphate in the cytosol. 1-octadecanoyl-sn-glycerol 3-phosphate O-acyltransferase (n-C18:0), encoded by AFEMPKIA_00725.
- Acyl carrier protein + ATP(4-) + dodecanoate → adenosine 5'-monophosphate(2-) + Dodecanoyl-ACP (n-C12:0ACP) + diphosphate(3-) in the cytosol. Acyl-[acyl-carrier-protein] synthetase  (n-C12:0), encoded by AFEMPKIA_02622 and AFEMPKIA_00953.
- 1-lauroyl-sn-glycerol 3-phosphate(2-) + Dodecanoyl-ACP (n-C12:0ACP) → Acyl carrier protein + 1,2-didodecanoyl-sn-glycerol 3-phosphate in the cytosol. 1-tetradecanoyl-sn-glycerol 3-phosphate O-acyltransferase (n-C12:0), encoded by AFEMPKIA_00725.
- H2O + 1,2-didodecanoyl-sn-glycerol 3-phosphate → 1,2-dilauroyl-sn-glycerol + phosphate in the cytosol. Phosphatidate phosphatase (n-C12:0), encoded by AFEMPKIA_02454.
- 1,2-dilauroyl-sn-glycerol + ATP(4-) → ADP(3-) + hydron + 1,2-didodecanoyl-sn-glycerol 3-phosphate in the cytosol. Diacylglycerol kinase (n-C12:0), encoded by AFEMPKIA_04099.
- CTP(4-) + hydron + 1,2-didodecanoyl-sn-glycerol 3-phosphate → CDP-1,2-didodecanoylglycerol + diphosphate(3-) in the cytosol. CDP-diacylglycerol synthetase (n-C12:0), encoded by AFEMPKIA_02356.
- CDP-1,2-didodecanoylglycerol + sn-glycerol 3-phosphate(2-) → cytidine 5'-monophosphate(2-) + hydron + Phosphatidylglycerophosphate (didodecanoyl, n-C12:0) in the cytosol. Phosphatidylglycerol synthase (n-C12:0), encoded by AFEMPKIA_01871.
- H2O + Phosphatidylglycerophosphate (didodecanoyl, n-C12:0) → Phosphatidylglycerol (didodecanoyl, n-C12:0) + phosphate in the cytosol. Phosphatidylglycerol phosphate phosphatase (n-C14:0), encoded by AFEMPKIA_03263 or AFEMPKIA_02454.
- 2-Acyl-sn-glycero-3-phosphoglycerol (n-C12:0) + Phosphatidylglycerol (didodecanoyl, n-C12:0) → Acyl phosphatidylglycerol (n-C12:0) + sn-glycero-3-phosphoglycerol(1-) in the cytosol. Lysophospholipase L2 (acyltransferase, 2-acyl-glycerophosphoglycerol, n-C12:0), encoded by AFEMPKIA_04355.
- 2-Acyl-sn-glycero-3-phosphoethanolamine (n-C12:0) + Phosphatidylglycerol (didodecanoyl, n-C12:0) → Acyl phosphatidylglycerol (n-C12:0) + glycerophosphatidylethanolamine in the cytosol. Lysophospholipase L2 (acyltransferase, 2-acyl-glycerophosphoethanolamine, n-C12:0), encoded by AFEMPKIA_04355.
- FAD + hydron + NADH(2-) → FADH2(2-) + NAD(1-) in the cytosol. FAD reductase, encoded by AFEMPKIA_04338.
- FADH2(2-) + 2 iron(3+) → FAD + 2 iron(2+) + 2 hydron in the cytosol. Fe(III) reduction, encoded by AFEMPKIA_04338.
- iron(2+) + Sirohydrochlorin → 3 hydron + siroheme(8-) in the cytosol. Sirohydrochlorin ferrochelatase, encoded by AFEMPKIA_00384.
- FMN + hydron + NADPH(4-) → FMNH2(2-) + NADP(3-) in the cytosol. FMN reductase, encoded by AFEMPKIA_04338 or AFEMPKIA_02766 or (AFEMPKIA_01048 and AFEMPKIA_01049).
- FMNH2(2-) + isethionate + dioxygen → FMN + (Z)-1,2-ethenediol + H2O + hydron + sulfite in the cytosol. FMNH2-dependent monooxygenase, encoded by AFEMPKIA_02768.
- FMN + H2O → phosphate + riboflavin in the cytosol. Acid phosphatase (FMN), encoded by AFEMPKIA_04368 or AFEMPKIA_03235 or AFEMPKIA_02859.
- ATP(4-) + riboflavin → ADP(3-) + FMN + hydron in the cytosol. Riboflavin kinase, encoded by AFEMPKIA_03722.
- FMN + hydron + NADH(2-) → FMNH2(2-) + NAD(1-) in the cytosol. FMN reductase, encoded by AFEMPKIA_02766 or AFEMPKIA_04338.
- ethanesulfonate + FMNH2(2-) + dioxygen → acetaldehyde + FMN + H2O + hydron + sulfite in the cytosol. FMNH2-dependent monooxygenase (ethanesulfonate), encoded by AFEMPKIA_02768.
- 2 hydron + (6R)-5,10-methylenetetrahydrofolate(2-) + NADH(2-) → 5-Methyltetrahydrofolate + NAD(1-) in the cytosol. 5,10-methylenetetrahydrofolate reductase (NADH), encoded by AFEMPKIA_04230.
- 5-Methyltetrahydrofolate + L-homocysteine zwitterion → hydron + L-methionine + (6S)-5,6,7,8-tetrahydrofolate(2-) in the cytosol. Methionine synthase, encoded by AFEMPKIA_04152 or AFEMPKIA_04351.
- acetyl-CoA(4-) + hydron + Malonyl-[acyl-carrier protein] → Acetoacetyl-ACP + CO2 + coenzyme A(4-) in the cytosol. Beta-ketoacyl-ACP synthase (2), encoded by AFEMPKIA_02625.
- Acetoacetyl-ACP + hydron + NADPH(4-) ⇌ (3R)-3-Hydroxyacyl-[acyl-carrier protein] + NADP(3-) in the cytosol. 3-oxoacyl-[acyl-carrier-protein] reductase (n-C4:0), encoded by AFEMPKIA_02623.
- (3R)-3-Hydroxyacyl-[acyl-carrier protein] → But-2-enoyl-[acyl-carrier protein] + H2O in the cytosol. 3-hydroxyacyl-[acyl-carrier-protein] dehydratase (n-C4:0), encoded by AFEMPKIA_02749 or AFEMPKIA_03572.
- But-2-enoyl-[acyl-carrier protein] + hydron + NADPH(4-) → Butyryl-ACP (n-C4:0ACP) + NADP(3-) in the cytosol. Enoyl-[acyl-carrier-protein] reductase (NADPH) (n-C4:0), encoded by AFEMPKIA_02443.
- Butyryl-ACP (n-C4:0ACP) + hydron + Malonyl-[acyl-carrier protein] → 3-Oxohexanoyl-[acyl-carrier protein] + Acyl carrier protein + CO2 in the cytosol. 3-oxoacyl-[acyl-carrier-protein] synthase (n-C6:0), encoded by AFEMPKIA_02621 or AFEMPKIA_01463.
- 3-Oxohexanoyl-[acyl-carrier protein] + hydron + NADPH(4-) ⇌ (R)-3-Hydroxyhexanoyl-[acyl-carrier protein] + NADP(3-) in the cytosol. 3-oxoacyl-[acyl-carrier-protein] reductase (n-C6:0), encoded by AFEMPKIA_02623.
- (R)-3-Hydroxyhexanoyl-[acyl-carrier protein] → H2O + Trans-Hex-2-enoyl-[acyl-carrier protein] in the cytosol. 3-hydroxyacyl-[acyl-carrier-protein] dehydratase (n-C6:0), encoded by AFEMPKIA_02749 or AFEMPKIA_03572.
- hydron + NADPH(4-) + Trans-Hex-2-enoyl-[acyl-carrier protein] → Hexanoyl-ACP (n-C6:0ACP) + NADP(3-) in the cytosol. Enoyl-[acyl-carrier-protein] reductase (NADPH) (n-C6:0), encoded by AFEMPKIA_02443.
- hydron + Hexanoyl-ACP (n-C6:0ACP) + Malonyl-[acyl-carrier protein] → 3-Oxooctanoyl-[acyl-carrier protein] + Acyl carrier protein + CO2 in the cytosol. 3-oxoacyl-[acyl-carrier-protein] synthase (n-C8:0), encoded by AFEMPKIA_01463 or AFEMPKIA_02621.
- 3-Oxooctanoyl-[acyl-carrier protein] + hydron + NADPH(4-) ⇌ (R)-3-Hydroxyoctanoyl-[acyl-carrier protein] + NADP(3-) in the cytosol. 3-oxoacyl-[acyl-carrier-protein] reductase (n-C8:0), encoded by AFEMPKIA_02623.
- (R)-3-Hydroxyoctanoyl-[acyl-carrier protein] → H2O + Trans-Oct-2-enoyl-[acyl-carrier protein] in the cytosol. 3-hydroxyacyl-[acyl-carrier-protein] dehydratase (n-C8:0), encoded by AFEMPKIA_02749 or AFEMPKIA_03572.
- hydron + NADPH(4-) + Trans-Oct-2-enoyl-[acyl-carrier protein] → NADP(3-) + Octanoyl-ACP (n-C8:0ACP) in the cytosol. Enoyl-[acyl-carrier-protein] reductase (NADPH) (n-C8:0), encoded by AFEMPKIA_02443.
- H2O + Octanoyl-ACP (n-C8:0ACP) → Acyl carrier protein + hydron + octanoate in the cytosol. Fatty-acyl-ACP hydrolase, encoded by AFEMPKIA_03277.
- CTP(4-) + hydron + 1,2-dihexadec-9-enoyl-sn-glycerol 3-phosphate → CDP-1,2-dihexadec-9-enoylglycerol + diphosphate(3-) in the cytosol. CDP-diacylglycerol synthetase (n-C16:1), encoded by AFEMPKIA_03577.
- CDP-1,2-dihexadec-9-enoylglycerol + H2O → cytidine 5'-monophosphate(2-) + 2 hydron + 1,2-dihexadec-9-enoyl-sn-glycerol 3-phosphate in the cytosol. CDP-Diacylglycerol pyrophostatase (n-C16:1), encoded by AFEMPKIA_04256.
- H2O + 1,2-dihexadec-9-enoyl-sn-glycerol 3-phosphate → 1,2-di-palmitoleoyl-2-sn-glycerol + phosphate in the cytosol. Phosphatidate phosphatase (n-C16:1), encoded by AFEMPKIA_02454.
- 1,2-di-palmitoleoyl-2-sn-glycerol + ATP(4-) → ADP(3-) + hydron + 1,2-dihexadec-9-enoyl-sn-glycerol 3-phosphate in the cytosol. Diacylglycerol kinase (n-C16:1), encoded by AFEMPKIA_04099.
- ADP(3-) + Glutaredoxin (reduced) → dADP(3-) + Glutaredoxin (oxidized) + H2O in the cytosol. Ribonucleoside-diphosphate reductase (ADP) (glutaredoxin), encoded by (AFEMPKIA_01146 and AFEMPKIA_01145 and AFEMPKIA_02651) or (AFEMPKIA_01146 and AFEMPKIA_01145 and AFEMPKIA_00117) or (AFEMPKIA_02854 and AFEMPKIA_01146 and AFEMPKIA_01145) or (AFEMPKIA_01146 and AFEMPKIA_01145 and AFEMPKIA_02123).
- Glutaredoxin (oxidized) + 2 glutathionate(1-) → Glutaredoxin (reduced) + glutathione disulfide(2-) in the cytosol. Glutaredoxin reductase, encoded by AFEMPKIA_02651 or AFEMPKIA_00117 or AFEMPKIA_02123 or AFEMPKIA_02854.
- CDP(3-) + Glutaredoxin (reduced) → dCDP(3-) + Glutaredoxin (oxidized) + H2O in the cytosol. Ribonucleoside-diphosphate reductase (CDP) (glutaredoxin), encoded by (AFEMPKIA_02854 and AFEMPKIA_01146 and AFEMPKIA_01145) or (AFEMPKIA_01146 and AFEMPKIA_01145 and AFEMPKIA_00117) or (AFEMPKIA_01146 and AFEMPKIA_01145 and AFEMPKIA_02651) or (AFEMPKIA_01146 and AFEMPKIA_01145 and AFEMPKIA_02123).
- Glutaredoxin (reduced) + UDP(3-) → dUDP(3-) + Glutaredoxin (oxidized) + H2O in the cytosol. Ribonucleoside-diphosphate reductase (UDP) (glutaredoxin), encoded by (AFEMPKIA_02854 and AFEMPKIA_01146 and AFEMPKIA_01145) or (AFEMPKIA_01146 and AFEMPKIA_01145 and AFEMPKIA_00117) or (AFEMPKIA_01146 and AFEMPKIA_01145 and AFEMPKIA_02123) or (AFEMPKIA_01146 and AFEMPKIA_01145 and AFEMPKIA_02651).
- Glutaredoxin (reduced) + 3'-phosphonato-5'-adenylyl sulfate(4-) → Glutaredoxin (oxidized) + 2 hydron + adenosine 3',5'-bismonophosphate(4-) + sulfite in the cytosol. Phosphoadenylyl-sulfate reductase (glutaredoxin), encoded by (AFEMPKIA_00117 and AFEMPKIA_01050) or (AFEMPKIA_02854 and AFEMPKIA_01050) or (AFEMPKIA_02651 and AFEMPKIA_01050) or (AFEMPKIA_02123 and AFEMPKIA_01050).
- CTP(4-) + hydron + 1,2-dioctadec-11-enoyl-sn-glycerol 3-phosphate → CDP-1,2-dioctadec-11-enoylglycerol + diphosphate(3-) in the cytosol. CDP-diacylglycerol synthetase (n-C18:1), encoded by AFEMPKIA_03577.
- CDP-1,2-dioctadec-11-enoylglycerol + H2O → cytidine 5'-monophosphate(2-) + 2 hydron + 1,2-dioctadec-11-enoyl-sn-glycerol 3-phosphate in the cytosol. CDP-Diacylglycerol pyrophostatase (n-C18:1), encoded by AFEMPKIA_04256.
- H2O + 1,2-dioctadec-11-enoyl-sn-glycerol 3-phosphate → 1,2-di-[(11Z)-octadecenoyl]glycerol + phosphate in the cytosol. Phosphatidate phosphatase (n-C18:1), encoded by AFEMPKIA_02454.
- 1,2-di-[(11Z)-octadecenoyl]glycerol + ATP(4-) → ADP(3-) + hydron + 1,2-dioctadec-11-enoyl-sn-glycerol 3-phosphate in the cytosol. Diacylglycerol kinase (n-C18:1), encoded by AFEMPKIA_04099.
- hydron + NADH(2-) + Trans-3-cis-7-myristoleoyl-[acyl-carrier protein] → NAD(1-) + Cis-tetradec-7-enoyl-[acyl-carrier protein] (n-C14:1) in the cytosol. Enoyl-[acyl-carrier-protein] reductase (NADH) (n-C14:1), encoded by AFEMPKIA_02443.
- H2O + Cis-tetradec-7-enoyl-[acyl-carrier protein] (n-C14:1) → Acyl carrier protein + hydron + myristoleate in the cytosol. Fatty-acyl-ACP hydrolase, encoded by AFEMPKIA_03277.
- hydron + NADPH(4-) + Trans-3-cis-11-vacceoyl-[acyl-carrier protein] → NADP(3-) + Cis-octadec-11-enoyl-[acyl-carrier protein] (n-C18:1) in the cytosol. Enoyl-[acyl-carrier-protein] reductase (NADPH) (n-C18:1), encoded by AFEMPKIA_02443.
- 3-Oxotetradecanoyl-[acyl-carrier protein] + hydron + NADPH(4-) ⇌ (R)-3-Hydroxytetradecanoyl-[acyl-carrier protein] + NADP(3-) in the cytosol. 3-oxoacyl-[acyl-carrier-protein] reductase (n-C14:0), encoded by AFEMPKIA_02623.
- (R)-3-Hydroxytetradecanoyl-[acyl-carrier protein] + UDP-3-O-[(3R)-3-hydroxytetradecanoyl]-alpha-D-glucosamine(1-) → Acyl carrier protein + hydron + UDP-2,3-bis(3-hydroxytetradecanoyl)glucosamine in the cytosol. UDP-3-O-(3-hydroxymyristoyl)glucosamine acyltransferase, encoded by AFEMPKIA_03573.
- H2O + UDP-2,3-bis(3-hydroxytetradecanoyl)glucosamine → 2 hydron + lipid X(2-) + uridine 5'-monophosphate(2-) in the cytosol. UDP-sugar hydrolase, encoded by AFEMPKIA_03164.
- CTP(4-) + hydron + 1,2-dimyrsitoylphosphatidate(2-) → CDP-1,2-ditetradecanoylglycerol + diphosphate(3-) in the cytosol. CDP-diacylglycerol synthetase (n-C14:0), encoded by AFEMPKIA_03577.
- CDP-1,2-ditetradecanoylglycerol + L-serine → cytidine 5'-monophosphate(2-) + hydron + Phosphatidylserine (ditetradecanoyl, n-C14:0) in the cytosol. Phosphatidylserine syntase (n-C14:0), encoded by AFEMPKIA_01201.
- hydron + Phosphatidylserine (ditetradecanoyl, n-C14:0) → CO2 + Phosphatidylethanolamine (ditetradecanoyl, n-C14:0) in the cytosol. Phosphatidylserine decarboxylase (n-C14:0), encoded by AFEMPKIA_03963.
- CTP(4-) + hydron + 1,2-dioctadecanoyl-sn-glycerol 3-phosphate → CDP-1,2-dioctadecanoylglycerol + diphosphate(3-) in the cytosol. CDP-diacylglycerol synthetase (n-C18:0), encoded by AFEMPKIA_03577.
- CDP-1,2-dioctadecanoylglycerol + sn-glycerol 3-phosphate(2-) → cytidine 5'-monophosphate(2-) + hydron + Phosphatidylglycerophosphate (dioctadecanoyl, n-C18:0) in the cytosol. Phosphatidylglycerol synthase (n-C18:0), encoded by AFEMPKIA_01871.
- H2O + Phosphatidylglycerophosphate (dioctadecanoyl, n-C18:0) → Phosphatidylglycerol (dioctadecanoyl, n-C18:0) + phosphate in the cytosol. Phosphatidylglycerol phosphate phosphatase (n-C18:0), encoded by AFEMPKIA_03263 or AFEMPKIA_02454.
- 2-Acyl-sn-glycero-3-phosphoglycerol (n-C18:0) + Phosphatidylglycerol (dioctadecanoyl, n-C18:0) → Acyl phosphatidylglycerol (n-C18:0) + sn-glycero-3-phosphoglycerol(1-) in the cytosol. Lysophospholipase L2 (acyltransferase, 2-acyl-glycerophosphoglycerol, n-C18:0), encoded by AFEMPKIA_04355.
- 2-octadecanoyl-sn-glycero-3-phosphoethanolamine + Phosphatidylglycerol (dioctadecanoyl, n-C18:0) → Acyl phosphatidylglycerol (n-C18:0) + glycerophosphatidylethanolamine in the cytosol. Lysophospholipase L2 (acyltransferase, 2-acyl-glycerophosphoethanolamine, n-C18:0), encoded by AFEMPKIA_04355.
- CTP(4-) + hydron + 1,2-ditetradec-7-enoyl-sn-glycerol 3-phosphate → CDP-1,2-ditetradec-7-enoylglycerol + diphosphate(3-) in the cytosol. CDP-diacylglycerol synthetase (n-C14:1), encoded by AFEMPKIA_03577.
- CDP-1,2-ditetradec-7-enoylglycerol + H2O → cytidine 5'-monophosphate(2-) + 2 hydron + 1,2-ditetradec-7-enoyl-sn-glycerol 3-phosphate in the cytosol. CDP-Diacylglycerol pyrophostatase (n-C14:1), encoded by AFEMPKIA_04256.
- H2O + 1,2-ditetradec-7-enoyl-sn-glycerol 3-phosphate → 1,2-di-(7Z-tetradecenoyl)-sn-glycerol + phosphate in the cytosol. Phosphatidate phosphatase (n-C14:1), encoded by AFEMPKIA_02454.
- 1,2-di-(7Z-tetradecenoyl)-sn-glycerol + ATP(4-) → ADP(3-) + hydron + 1,2-ditetradec-7-enoyl-sn-glycerol 3-phosphate in the cytosol. Diacylglycerol kinase (n-C14:1), encoded by AFEMPKIA_04099.
- hydron + NADH(2-) + Trans-octadec-2-enoyl-[acyl-carrier protein] → NAD(1-) + Octadecanoyl-ACP (n-C18:0ACP) in the cytosol. Enoyl-[acyl-carrier-protein] reductase (NADH) (n-C18:0), encoded by AFEMPKIA_02443.
- hydron + Octadecanoyl-ACP (n-C18:0ACP) + phosphate → Acyl carrier protein + Octadecanoyl-phosphate (n-C18:0) in the cytosol. Acyl-(acyl carrier protein):phosphate acyltransferase (C18:0), encoded by AFEMPKIA_02622 and AFEMPKIA_02626.